Helicobacter pylori 26695 SEED model (ModelSEED/ProjectNotebooks): genome-scale metabolic model of Helicobacter pylori 26695
File Helicobacter pylori 26695_2.xml in the GitHub repository ModelSEED/ProjectNotebooks.

The model has 854 reactions, 919 metabolites and 432 genes. Metabolites by compartment: cytosol 758, extracellular 161.

Subsystems (reactions, genes):
- Reactions with no subsystem: 469, 242
- Exchange and demand reactions: 81, 0
- Fatty Acid Biosynthesis FASII: 33, 13
- pyrimidine conversions: 15, 7
- Purine conversions: 14, 9
- Folate Biosynthesis: 12, 8
- KDO2-Lipid A biosynthesis: 11, 10
- TCA Cycle: 10, 11
- Coenzyme A Biosynthesis: 10, 8
- Mevalonate Branch of Isoprenoid Biosynthesis: 9, 6
- Heme and Siroheme Biosynthesis: 9, 8
- Tryptophan synthesis: 8, 6
- Riboflavin, FMN and FAD metabolism: 8, 6
- Methionine Biosynthesis: 8, 7
- Common Pathway For Synthesis of Aromatic Compounds (DAHP synthase to chorismate): 7, 9
- n-Phenylalkanoic acid degradation: 7, 1
- Lysine Biosynthesis DAP Pathway: 7, 7
- Formaldehyde assimilation: Ribulose monophosphate pathway: 7, 6
- Pterin biosynthesis: 6, 3
- Thiamin biosynthesis: 6, 5
- Pentose phosphate pathway: 5, 4
- Glycolysis and Gluconeogenesis: 5, 6
- LOS core oligosaccharide biosynthesis: 5, 4
- NAD and NADP cofactor biosynthesis global: 5, 5
- Deoxyribose and Deoxynucleoside Catabolism: 4, 2
- Threonine and Homoserine Biosynthesis: 4, 4
- Glutamine, Glutamate, Aspartate and Asparagine Biosynthesis: 4, 4
- Polyamine Metabolism: 4, 4
- Pyridoxin (Vitamin B6) Biosynthesis: 4, 5
- Biotin biosynthesis: 4, 4
- Branched-Chain Amino Acid Biosynthesis: 4, 1
- MLST: 4, 5
- Sialic Acid Metabolism: 3, 3
- Proline Synthesis: 3, 2
- Isoprenoid Biosynthesis: 3, 2
- Mannose Metabolism: 3, 2
- Sucrose Metabolism: 3, 2
- Proline, 4-hydroxyproline uptake and utilization: 3, 1
- Ubiquinone Biosynthesis: 3, 4
- Alanine biosynthesis: 2, 2
- Isoleucine degradation: 2, 2
- Carotenoids: 2, 1
- Arginine and Ornithine Degradation: 2, 2
- One-carbon metabolism by tetrahydropterines: 2, 2
- Serine Biosynthesis: 2, 2
- Leucine Degradation and HMG-CoA Metabolism: 2, 3
- Methylcitrate cycle: 2, 1
- Protection from Reactive Oxygen Species: 2, 3
- Glycerol and Glycerol-3-phosphate Uptake and Utilization: 2, 1
- De Novo Purine Biosynthesis: 2, 2
- Fermentations: Mixed acid: 1, 1
- Pyruvate Alanine Serine Interconversions: 1, 1
- Methicillin resistance in Staphylococci: 1, 1
- D-ribose utilization: 1, 1
- Nudix proteins (nucleoside triphosphate hydrolases): 1, 1
- Threonine anaerobic catabolism gene cluster: 1, 1
- N-linked Glycosylation in Bacteria: 1, 1
- Protein Acetylation and Deacetylation in Bacteria: 1, 1
- Calvin-Benson cycle: 1, 1
- Serine-glyoxylate cycle: 1, 1
- Propanediol utilization: 1, 3
- Menaquinone and Phylloquinone Biosynthesis: 1, 1
- Pyruvate:ferredoxin oxidoreductase: 1, 4
- tRNA processing: 1, 3
- Glu-tRNA(Gln) transamidation: 1, 1
- Glyoxylate bypass: 1, 1
- Entner-Doudoroff Pathway: 1, 1
- Pyruvate metabolism I: anaplerotic reactions, PEP: 1, 1
- Terminal cytochrome C oxidases: 1, 4
- Chorismate Synthesis: 1, 2
- tRNA modification Archaea Henri: 1, 1
- Transport of Nickel and Cobalt: 1, 2

Biomass reaction Biomass: 40 H2O + 40 ATP + 3.87327e-06 NAD + 3.46033e-06 NADP + 3.35616e-06 CoA + 1.45688e-05 PPi + 3.27472e-06 FAD + 1.04232e-05 Pyridoxal phosphate + 6.42632e-06 S-Adenosyl-L-methionine + 7.4107e-06 AMP + 4.662e-05 Mn2+ + 5.81429e-06 GDP + 3.94477e-05 Zn2+ + 4.93097e-06 GTP + 7.96305e-06 CMP + 2.67094e-05 Sulfate + 5.34188e-06 CTP + 6.06171e-06 TPP + 4.07e-05 Cu2+ + 6.41026e-05 Ca2+ + 5.78804e-06 Tetrahydrofolate + 6.39427e-06 CDP + 7.32601e-05 Cl- + 7.08316e-06 GMP + 4.34594e-05 Co2+ + 5.44395e-06 10-Formyltetrahydrofolate + 6.57462e-05 K+ + 6.81942e-06 Riboflavin + 0.000106838 Mg + 1.7325e-05 Spermidine + 5.61073e-06 5-Methyltetrahydrofolate + 6.76407e-05 Bactoprenyl diphosphate + 4.57875e-05 Fe2+ + 4.57875e-05 fe3 + 0.025 DNA + 0.05 mRNA + 0.5 Protein + 7.18236e-06 ACP + 3.65257e-06 2-Demethylmenaquinone 8 + 1.49844e-05 core oligosaccharide lipid A + 3.58115e-06 Menaquinone 8 + 1.60875e-05 Phosphatidylglycerol dioctadecanoyl + 3.53182e-06 Ubiquinone-8 + 3.15338e-05 Peptidoglycan polymer (n subunits) + 1.66889e-05 Diisoheptadecanoylphosphatidylglycerol + 1.66889e-05 Dianteisoheptadecanoylphosphatidylglycerol + 8.54993e-06 Stearoylcardiolipin (B. subtilis) + 8.89047e-06 Isoheptadecanoylcardiolipin (B. subtilis) + 8.89047e-06 Anteisoheptadecanoylcardiolipin (B. subtilis) => 40 ADP + 40 Phosphate + 40 H+ + Biomass + 7.18236e-06 apo-ACP + 3.15338e-05 Peptidoglycan polymer (n-1 subunits)